2015_04_30_model (marichards/methanococcus): genome-scale metabolic model of an organism or community that the file does not name
File 2015_04_30_model.mat in the GitHub repository marichards/methanococcus.
M_maripaludis_probanno.xml

The model has 663 reactions, 687 metabolites and 476 genes. Metabolites by compartment: cytosol 643, extracellular space 44.
The model file names no subsystems; reactions are grouped by the subsystem or pathway that their identifiers have in BiGG, VMH, KEGG or MetaCyc, so a group may be only a fragment of its pathway.

Subsystems (reactions, genes):
- Reactions with no subsystem: 168, 128
- Exchange and demand reactions: 49, 0
- Transport: 47, 66
- Porphyrin and chlorophyll metabolism: 36, 29
- Purine metabolism: 30, 25
- Pyrimidine metabolism: 28, 22
- Methane metabolism: 20, 32
- Phenylalanine, tyrosine and tryptophan biosynthesis: 19, 17
- Glycine, serine and threonine metabolism: 17, 14
- Cysteine and methionine metabolism: 16, 14
- Glycolysis / Gluconeogenesis: 16, 16
- Valine, leucine and isoleucine biosynthesis: 15, 10
- Pantothenate and CoA biosynthesis: 11, 9
- Arginine and proline metabolism: 11, 8
- Ubiquinone and other terpenoid-quinone biosynthesis: 11, 7
- Alanine, aspartate and glutamate metabolism: 10, 14
- Histidine metabolism: 10, 12
- Fructose and mannose metabolism: 10, 3
- Riboflavin metabolism: 9, 4
- Terpenoid backbone biosynthesis: 9, 4
- Folate biosynthesis: 8, 4
- Nicotinate and nicotinamide metabolism: 7, 5
- Amino sugar and nucleotide sugar metabolism: 6, 5
- Thiamine metabolism: 6, 4
- Lysine biosynthesis: 6, 5
- Pentose phosphate pathway: 5, 6
- Glutathione metabolism: 5, 5
- Pyruvate metabolism: 5, 11
- Citrate cycle (TCA cycle): 4, 7
- Propanoate metabolism: 4, 1
- Biotin metabolism: 4, 4
- Valine, leucine and isoleucine degradation: 3, 1
- Peptidoglycan biosynthesis: 3, 3
- Glyoxylate and dicarboxylate metabolism: 3, 2
- One carbon pool by folate: 3, 1
- superpathway of chorismate metabolism: 2, 1
- Vitamin B6 metabolism: 2, 3
- Nitrogen metabolism: 2, 8
- long-chain fatty acid activation: 2, 1
- Pentose and glucuronate interconversions: 2, 2
- Fatty acid biosynthesis: 2, 2
- Phenylalanine metabolism: 2, 4
- Streptomycin biosynthesis: 2, 2
- Lipopolysaccharide biosynthesis: 2, 4
- beta-Alanine metabolism: 2, 1
- Benzoate degradation: 1, 2
- Lysine degradation: 1, 1
- Selenocompound metabolism: 1, 1
- D-Alanine metabolism: 1, 1
- Glycerolipid metabolism: 1, 1
- Butanoate metabolism: 1, 1
- Carbon fixation in photosynthetic organisms: 1, 2
- superpathway of purine nucleotides de novo biosynthesis II: 1, 1
- Synthesis and degradation of ketone bodies: 1, 1
- Galactose metabolism: 1, 1
- Polyketide sugar unit biosynthesis: 1, 1
- enterobacterial common antigen biosynthesis: 1, 1
- rubber biosynthesis: 1, 1
- Carbon fixation pathways in prokaryotes: 1, 2
- (aminomethyl)phosphonate degradation: 1, 1
- Sulfur metabolism: 1, 1
- heptadecane biosynthesis: 1, 0
- L-lysine biosynthesis I: 1, 1
- L-isoleucine degradation I: 1, 1
- superpathway of (Kdo)2-lipid A biosynthesis: 1, 1
- Taurine and hypotaurine metabolism: 1, 0
- ophiobolin F biosynthesis: 1, 1
- Fatty Acid Degradation: 1, 1
- Exchange: 1, 0
- glycolysis V (Pyrococcus): 1, 1
- Biosynthesis of unsaturated fatty acids: 1, 1
- superpathway of branched chain amino acid biosynthesis: 1, 1
- Transport, extracellular: 1, 9
- Tyrosine metabolism: 1, 1

Biomass reaction GramNegativeBiomass auto biomass: 0.246697 L-Arginine + 0.00309647 CoA + 0.127801 L-Methionine + 35.5403 H2O + 0.427934 L-Alanine + 0.211073 L-Threonine + 0.00309647 NADP + 0.00309647 Mg + 0.00309647 NAD + 0.00309647 Riboflavin + 40.1102 ATP + 0.200831 L-Aspartate + 0.50987 Glycine + 0.285438 L-Lysine + 0.179456 L-Serine + 0.00309647 Siroheme + 0.00309647 Fe2 + 0.0841036 CTP + 0.135407 GTP + 0.00309647 Putrescine + 0.00309647 Spermidine + 0.219088 L-Glutamate + 0.219088 L-Glutamine + 0.0214393 dATP + 0.0761465 L-Cysteine + 0.0214393 TTP + 0.375389 L-Leucine + 0.00309647 K + 0.00309647 S-Adenosyl-L-methionine + Protein_biosynthesis + 0.0908319 UTP + 0.120677 L-Tyrosine + DNA_replication + 0.00309647 Co2 + 0.200831 L-Asparagine + 0.0030965 H4MPT + 0.0030965 CoM + 0.00309647 FAD + 0.0472019 L-Tryptophan + 0.0106076 dCTP + 0.00309647 Pyridoxal_phosphate + 0.184355 L-Proline + 0.00309647 TPP + 0.0030965 HTP + 0.0030965 Methanofuran + RNA_transcription + 0.0030965 Coenzyme_F420 + 0.241799 L-Isoleucine + 0.154519 L-Phenylalanine + 0.0106076 dGTP + 0.0792636 L-Histidine + 0.00309647 Cl- + 0.352233 L-Valine + 0.00309647 2-Demethylmenaquinone_8 + 0.00309647 fe3 + 0.00309647 GSH + 0.00309647 Ca2 + 0.00309647 5-Methyltetrahydrofolate + 0.00309647 Tetrahydrofolate + 0.00309647 Calomide + 0.00309647 ACP + 0.00309647 10-Formyltetrahydrofolate + 0.0030965 Factor_430 + 0.0030965 Coenzyme_F420-3 => 40 H + 39.9969 Phosphate + 40 ADP + 0.484612 PPi + 0.00309647 Dimethylbenzimidazole + 0.00309647 apo-ACP + Biomass + 0.00309647 Cobinamide